Lactobacillus plantarum strain RI-265 (Tjmoutinho/Lactobacillus): Amino sugar and nucleotide sugar metabolism
Organism: Lactiplantibacillus plantarum
14 reactions and 15 genes.
The model file names no subsystems; reactions are grouped by the subsystem or pathway that their identifiers have in BiGG, VMH, KEGG or MetaCyc, so a group may be only a fragment of its pathway.

reaction | equation | compartment | EC | gene rule | PMID
rxn02975_c: CDP-3,6-dideoxy-D-glucose 2-epimerase | CDPparatose ⇌ CDPtyvelose | cytosol | 5.1.3.10 | 1590_._622_._peg_._2265 | -
rxn01484_c: N-Acetyl-D-glucosamine-6-phosphate amidohydrolase | H2O + N-Acetyl-D-glucosamine 6-phosphate ⇌ Acetate + D-Glucosamine phosphate | cytosol | 3.5.1.25 | 1590_._622_._peg_._73 | -
rxn00552_c: D-glucosamine-6-phosphate aminohydrolase (ketol isomerizing) | H2O + D-Glucosamine phosphate → NH3 + D-fructose-6-phosphate | cytosol | 3.5.99.6 | 1590_._622_._peg_._17 | -
rxn01485_c: D-Glucosamine 1-phosphate 1,6-phosphomutase | D-Glucosamine1-phosphate ⇌ D-Glucosamine phosphate | cytosol | 5.4.2.10 | 1590_._622_._peg_._2419 | -
rxn01506_c: N-Acetyl-D-glucosamine 6-phosphate 2-epimerase | N-Acetyl-D-glucosamine 6-phosphate ⇌ N-Acetylmannosamine 6-phosphate | cytosol | 5.1.3.9 | 1590_._622_._peg_._3135 | -
rxn01951_c: ATP:N-acyl-D-mannosamine 6-phosphotransferase | ATP + N-Acetyl-D-mannosamine ⇌ ADP + H+ + N-Acetylmannosamine 6-phosphate | cytosol | 2.7.1.60 | 1590_._622_._peg_._2016 | -
rxn02285_c: UDP-N-acetylmuramate:NADP+ oxidoreductase | NADP + UDP-MurNAc ⇌ NADPH + H+ + UDP-N-acetylglucosamine enolpyruvate | cytosol | 1.1.1.158, 1.3.1.98 | 1590_._622_._peg_._2413 | -
rxn00461_c: Phosphoenolpyruvate:UDP-N-acetyl-D-glucosamine 1-carboxyvinyl-transferase | UDP-N-acetylglucosamine + Phosphoenolpyruvate ⇌ Phosphate + UDP-N-acetylglucosamine enolpyruvate | cytosol | 2.5.1.7 | 1590_._622_._peg_._279 or 1590_._622_._peg_._676 | -
rxn03638_c: Acetyl-CoA:D-glucosamine-1-phosphate N-acetyltransferase | Acetyl-CoA + D-Glucosamine1-phosphate → CoA + H+ + N-Acetyl-D-glucosamine1-phosphate | cytosol | 2.3.1.157 | 1590_._622_._peg_._296 and 1590_._622_._peg_._296 | -
rxn00293_c: UTP:N-acetyl-alpha-D-glucosamine-1-phosphate uridylyltransferase | UTP + N-Acetyl-D-glucosamine1-phosphate ⇌ PPi + UDP-N-acetylglucosamine | cytosol | 2.7.7.23 | (1590_._622_._peg_._296 and 1590_._622_._peg_._296) or 1590_._622_._peg_._1413 | -
rxn00292_c: UDP-N-acetyl-D-glucosamine 2-epimerase | H2O + UDP-N-acetylglucosamine → UDP + N-Acetyl-D-mannosamine | cytosol | 3.2.1.183, 5.1.3.14 | 1590_._622_._peg_._2265 | -
rxn00295_c: UDP-N-acetyl-D-glucosamine 4-epimerase | UDP-N-acetylglucosamine ⇌ UDP-N-acetyl-D-galactosamine | cytosol | 5.1.3.2, 5.1.3.7 | 1590_._622_._peg_._1938 or 1590_._622_._peg_._2357 or 1590_._622_._peg_._2892 | -
rxn00297_c: UDP-N-acetyl-D-glucosamine 2-epimerase | UDP-N-acetylglucosamine ⇌ UDP-N-acetyl-D-mannosamine | cytosol | 5.1.3.14 | 1590_._622_._peg_._2265 | -
rxn01455_c: ATP:D-galacturonate 1-phosphotransferase | ATP + D-Galacturonate ⇌ ADP + H+ + D-Galacturonate 1-phosphate | cytosol | 2.7.1.44 | 1590_._622_._peg_._2800 | -

Genes: 1590_._622_._peg_._2265, 1590_._622_._peg_._1938, 1590_._622_._peg_._2357, 1590_._622_._peg_._2892, 1590_._622_._peg_._73, 1590_._622_._peg_._2016, 1590_._622_._peg_._17, 1590_._622_._peg_._3135, 1590_._622_._peg_._2413, 1590_._622_._peg_._279, 1590_._622_._peg_._676, 1590_._622_._peg_._296, 1590_._622_._peg_._2800, 1590_._622_._peg_._2419, 1590_._622_._peg_._1413